Cardiolipin Biosynthesis CL(i-13:0/i-22:0/i-17:0/i-13:0) (SMP0060383, PW061333)

Organism: Homo sapiens
Category: Disease

Reactions:
1. NADH + Dihydroxyacetone phosphate + Hydrogen Ion => NAD + Glycerol 3-phosphate; catalyst: Glycerol-3-phosphate dehydrogenase [NAD(+)], cytoplasmic (GPD1)
2. Isotridecanoyl-CoA + Glycerol 3-phosphate => Coenzyme A + LPA(i-13:0/0:0); catalyst: Glycerol-3-phosphate acyltransferase 1, mitochondrial (GPAM)
3. LPA(i-13:0/0:0) + Isodocosanoyl-CoA => Coenzyme A + PA(i-13:0/i-22:0); catalyst: 1-acyl-sn-glycerol-3-phosphate acyltransferase epsilon (AGPAT5)
4. Cytidine triphosphate + PA(i-13:0/i-22:0) => CDP-DG(i-13:0/i-22:0) + Pyrophosphate; catalyst: Phosphatidate cytidylyltransferase 2 (CDS2); EC 2.7.7.41
5. CDP-DG(i-13:0/i-22:0) + Glycerol 3-phosphate => Cytidine monophosphate + PGP(i-13:0/i-22:0); catalyst: CDP-diacylglycerol--glycerol-3-phosphate 3-phosphatidyltransferase, mitochondrial (PGS1); EC 2.7.8.5
6. Water + PGP(i-13:0/i-22:0) => PG(i-13:0/i-22:0) + Phosphate; catalyst: Phosphatidylglycerophosphatase and protein-tyrosine phosphatase 1 (PTPMT1)
7. PG(i-13:0/i-22:0) + CDP-DG(i-17:0/i-13:0) => Cytidine monophosphate + CL(i-13:0/i-22:0/i-17:0/i-13:0); catalyst: Cardiolipin synthase (CRLS1)

Linked pathways:
Glycolysis via Dihydroxyacetone phosphate

Proteins:
Phosphatidate cytidylyltransferase 2 (CDS2, O95674); Cardiolipin synthase (CRLS1, Q9UJA2); CDP-diacylglycerol--glycerol-3-phosphate 3-phosphatidyltransferase, mitochondrial (PGS1, Q32NB8); Glycerol-3-phosphate acyltransferase 1, mitochondrial (GPAM, Q9HCL2); Glycerol-3-phosphate dehydrogenase [NAD(+)], cytoplasmic (GPD1, P21695); Phosphatidylglycerophosphatase and protein-tyrosine phosphatase 1 (PTPMT1, Q8WUK0); 1-acyl-sn-glycerol-3-phosphate acyltransferase epsilon (AGPAT5, Q9NUQ2)

Metabolites:
CDP-DG(i-13:0/i-22:0); CDP-DG(i-17:0/i-13:0); CL(i-13:0/i-22:0/i-17:0/i-13:0); Coenzyme A; Cytidine monophosphate; Cytidine triphosphate; Dihydroxyacetone phosphate; Glycerol 3-phosphate; Hydrogen Ion; Isodocosanoyl-CoA; Isotridecanoyl-CoA; LPA(i-13:0/0:0); NAD; NADH; PA(i-13:0/i-22:0); PG(i-13:0/i-22:0); PGP(i-13:0/i-22:0); Phosphate; Pyrophosphate; Water

Description:
Cardiolipin (CL) is an important component of the inner mitochondrial membrane where it constitutes about 20% of the total lipid composition. It is essential for the optimal function of numerous enzymes that are involved in mitochondrial energy metabolism. (Wikipedia) Cardiolipin biosynthesis occurs mainly in the mitochondria, but there also exists an alternative synthesis route for CDP-diacylglycerol that takes place in the endoplasmic reticulum. This second route may supplement this pathway. All membrane-localized enzymes are coloured dark green in the image. First, dihydroxyacetone phosphate (or glycerone phosphate) from glycolysis is used by the cytosolic enzyme glycerol-3-phosphate dehydrogenase [NAD(+)] to synthesize sn-glycerol 3-phosphate. Second, the mitochondrial outer membrane enzyme glycerol-3-phosphate acyltransferase esterifies an acyl-group to the sn-1 position of sn-glycerol 3-phosphate to form 1-acyl-sn-glycerol 3-phosphate (lysophosphatidic acid or LPA). Third, the enzyme 1-acyl-sn-glycerol-3-phosphate acyltransferase converts LPA into phosphatidic acid (PA or 1,2-diacyl-sn-glycerol 3-phosphate) by esterifying an acyl-group to the sn-2 position of the glycerol backbone. PA is then transferred to the inner mitochondrial membrane to continue cardiolipin synthesis. Fourth, magnesium-dependent phosphatidate cytidylyltransferase catalyzes the conversion of PA into CDP-diacylglycerol. Fifth, CDP-diacylglycerol--glycerol-3-phosphate 3-phosphatidyltransferase synthesizes phosphatidylglycerophosphate (PGP). Sixth, phosphatidylglycerophosphatase and protein-tyrosine phosphatase dephosphorylates PGP to form phosphatidylglycerol (PG). Last, cardiolipin synthase catalyzes the synthesis of cardiolipin by transferring a phosphatidyl group from a second CDP-diacylglycerol to PG. It requires a divalent metal cation cofactor. Newly synthesized cardiolipins undergo remodeling, a process carried out by the enzyme tafazzin. A mutated tafazzin gene disrupts this post-synthetic remodeling and causes Barth syndrome (BTHS), an X-linked human disease (PMID: 16973164). BTHS patients seem to lack acyl specificity and consequently, many potential cardiolipin species can exist (PMID: 16226238).

References:
PMID 16678169, PMID 21173190, PMID 22409430, PMID 18238778, PMID 16460752, PMID 24549054, PMID 7772607, PMID 14702039, PMID 17974005